Nitrogen metabolism in Mycoplasma yeatsii GM274B
Subsystem of KBase model GCF_000875755.1, a genome-scale metabolic model of Mycoplasma yeatsii GM274B. It holds 4 reactions.
The model file names no subsystems; reactions are grouped by the subsystem or pathway that their identifiers have in BiGG, VMH, KEGG or MetaCyc, so a group may be only a fragment of its pathway.

1. nitrous-oxide:NAD+ oxidoreductase, EC 1.7.1.14
   H2O + NAD + Nitrous oxide -> NADH + H+ + 2 NO  (cytosol)

2. nitric-oxide:ferricytochrome-c oxidoreductase, EC 1.7.2.1
   H2O + Cytochrome c3+ + NO -> 2 H+ + Nitrite + Cytochrome c2+  (cytosol)

3. Ammonia:ferredoxin oxidoreductase, EC 1.7.7.1
   8 H+ + Nitrite + 6 Reducedferredoxin -> 2 H2O + NH3 + 6 Oxidizedferredoxin  (cytosol)

4. reduced ferredoxin:dinitrogen oxidoreductase (ATP-hydrolysing), EC 1.18.6.1
   16 ADP + 16 Phosphate + 2 NH3 + 6 H+ + 8 Oxidizedferredoxin + H2 -> 16 H2O + 16 ATP + N2 + 8 Reducedferredoxin  (cytosol)